Transport, extracellular in an organism or community that the file does not name
Subsystem of SRR9220460.asm1 (Gibbons-Lab/2021_microbiome_course_data), a genome-scale metabolic model of an organism or community that the file does not name. It holds 47 reactions and 41 genes.
The model file names no subsystems; reactions are grouped by the subsystem or pathway that their identifiers have in BiGG, VMH, KEGG or MetaCyc, so a group may be only a fragment of its pathway.

reaction | equation | compartment | EC | gene rule | PMID
L arabinitol transport via passive diffusion | L Arabinitol [extracellular space] <-> L Arabinitol [cytosol] | several | - | - | -
Acetaldehyde reversible transport | Acetaldehyde [extracellular space] <-> Acetaldehyde [cytosol] | several | - | none (spontaneous) | -
N-acetyl-D-mannosamine transport via PTS | N-Acetyl-D-mannosamine [extracellular space] + Phosphoenolpyruvate [cytosol] -> N-Acetyl-D-mannosamine 6-phosphate [cytosol] + Pyruvate [cytosol] | several | - | k141_149_32 or (k141_434_17 and k141_93_47) | -
N-acetylneuraminate proton symport | N-Acetylneuraminate [extracellular space] + H+ [extracellular space] -> N-Acetylneuraminate [cytosol] + H+ [cytosol] | several | - | k141_258_21 | -
L alanine reversible transport via proton symport | L-Alanine [extracellular space] + H+ [extracellular space] -> L-Alanine [cytosol] + H+ [cytosol] | several | - | k141_321_5 or k141_72_37 | -
Alanine-Sodium symporter | L-Alanine [extracellular space] + Sodium [extracellular space] -> L-Alanine [cytosol] + Sodium [cytosol] | several | - | k141_165_54 or k141_321_5 or k141_72_37 | -
ARGtiDF | L-Arginine [extracellular space] <-> L-Arginine [cytosol] | several | - | k141_140_4 | -
L-asparagine transport in via sodium symport | L-Asparagine [extracellular space] + Sodium [extracellular space] -> L-Asparagine [cytosol] + Sodium [cytosol] | several | - | k141_165_54 | -
Biotin uptake | Biotin [extracellular space] + H+ [extracellular space] -> Biotin [cytosol] + H+ [cytosol] | several | - | k141_289_14 | -
CAATPS | ATP [cytosol] + 2 Calcium [cytosol] + H2O [cytosol] -> ADP [cytosol] + 2 Calcium [extracellular space] + H+ [extracellular space] + Phosphate [cytosol] | several | - | k141_136_5 or k141_316_131 | -
CO2 transporter via diffusion | CO2 [extracellular space] <-> CO2 [cytosol] | several | - | none (spontaneous) | -
Deoxyribose transport via ABC system | ATP [cytosol] + Deoxyribose [extracellular space] + H2O [cytosol] -> ADP [cytosol] + Deoxyribose [cytosol] + H+ [cytosol] + Phosphate [cytosol] | several | - | k141_406_87 and k141_406_88 and k141_406_89 and k141_406_90 | -
Iron  II  transport | Fe2+ [extracellular space] -> Fe2+ [cytosol] | several | - | k141_134_13 or k141_229_47 or k141_353_16 or k141_371_6 or k141_371_7 or k141_371_8 | -
Transport of N-Formimidoyl-L-Glutamate | N-Formimidoyl-L-glutamate [cytosol] <-> N-Formimidoyl-L-glutamate [extracellular space] | several | - | - | -
Formate transport via diffusion | Formate [cytosol] -> Formate [extracellular space] | several | - | k141_182_7 | -
Fructose transport via PEP:Pyr PTS (f6p generating) | D-Fructose [extracellular space] + Phosphoenolpyruvate [cytosol] -> D-Fructose 6-phosphate [cytosol] + Pyruvate [cytosol] | several | - | k141_12_33 or k141_72_35 or (k141_12_31 and k141_12_32) or (k141_12_31 and k141_12_32 and k141_12_33) | -
Fumarate transport via proton symport (2 H) | Fumarate [extracellular space] + 2 H+ [extracellular space] -> Fumarate [cytosol] + 2 H+ [cytosol] | several | - | k141_282_7 | -
Glycolate transport via diffusion | Glycolate [extracellular space] <-> Glycolate [cytosol] | several | - | - | -
Glycine reversible transport via proton symport | Glycine [extracellular space] + H+ [extracellular space] -> Glycine [cytosol] + H+ [cytosol] | several | - | k141_140_4 or k141_72_37 | -
Glycine transport via sodium symport | Glycine [extracellular space] + Sodium [extracellular space] -> Glycine [cytosol] + Sodium [cytosol] | several | - | k141_165_54 or k141_72_37 | -
Guanine transport | Guanine [extracellular space] <-> Guanine [cytosol] | several | - | k141_171_21 | -
Guanine reversible transport via proton symport | Guanine [extracellular space] + H+ [extracellular space] -> Guanine [cytosol] + H+ [cytosol] | several | - | k141_7_2 | -
H2O transport via diffusion | H2O [extracellular space] <-> H2O [cytosol] | several | - | none (spontaneous) | -
Hypoxanthine reversible transport via proton symport | H+ [extracellular space] + Hypoxanthine [extracellular space] -> H+ [cytosol] + Hypoxanthine [cytosol] | several | - | k141_7_2 | -
Potassium reversible transport  via proton symport | H+ [extracellular space] + Potassium [extracellular space] -> H+ [cytosol] + Potassium [cytosol] | several | - | k141_155_23 or k141_229_61 or (k141_155_24 and k141_229_61) | -
LYStiDF | L-Lysine [extracellular space] <-> L-Lysine [cytosol] | several | - | k141_140_4 | -
Maltotetraose transport via ABC system | ATP [cytosol] + H2O [cytosol] + Maltotetraose [extracellular space] -> ADP [cytosol] + H+ [cytosol] + Maltotetraose [cytosol] + Phosphate [cytosol] | several | 3.6.3 | k141_134_11 and k141_227_8 | -
Maltose transport in via proton symport | H+ [extracellular space] + Maltose [extracellular space] -> H+ [cytosol] + Maltose [cytosol] | several | - | k141_258_21 | -
Malate transport via proton symport (2 H) | 2 H+ [extracellular space] + L-Malate [extracellular space] -> 2 H+ [cytosol] + L-Malate [cytosol] | several | - | k141_282_7 | -
D mannose transport in via proton symport | H+ [extracellular space] + D-Mannose [extracellular space] -> H+ [cytosol] + D-Mannose [cytosol] | several | - | k141_258_21 | -
Nicotinic acid transport | Nicotinate [extracellular space] <-> Nicotinate [cytosol] | several | - | k141_140_14 | -
Sodium proton antiporter  HNA is 11 | H+ [extracellular space] + Sodium [cytosol] -> H+ [cytosol] + Sodium [extracellular space] | several | - | k141_33_4 | -
Ammonia reversible transport | Ammonium [extracellular space] <-> Ammonium [cytosol] | several | - | k141_334_22 | -
NO transport (diffusion) | Nitric oxide [extracellular space] <-> Nitric oxide [cytosol] | several | - | - | -
Octadecenoate  n C181  transport in via uniport | Octadecenoate (n-C18:1) [extracellular space] <-> Octadecenoate (n-C18:1) [cytosol] | several | - | - | -
Heme transport | Protoheme [extracellular space] <-> Protoheme [cytosol] | several | - | - | -
L proline reversible transport via proton symport | H+ [extracellular space] + L-Proline [extracellular space] -> H+ [cytosol] + L-Proline [cytosol] | several | - | k141_449_29 | -
Na+/Proline-L symporter | Sodium [extracellular space] + L-Proline [extracellular space] -> Sodium [cytosol] + L-Proline [cytosol] | several | - | k141_449_29 | -
Spermidine transport in via proton antiport | H+ [extracellular space] + Spermidine [cytosol] -> H+ [cytosol] + Spermidine [extracellular space] | several | - | - | -
Succinate transport via proton symport | H+ [extracellular space] + Succinate [extracellular space] -> H+ [cytosol] + Succinate [cytosol] | several | - | k141_282_7 | -
Sucrose transport in via proton symport | H+ [extracellular space] + Sucrose [extracellular space] -> H+ [cytosol] + Sucrose [cytosol] | several | - | k141_258_21 | -
Thymine reversible transport via facilated diffusion | Thymine [extracellular space] <-> Thymine [cytosol] | several | - | k141_171_21 | -
Uracil transport via facilated diffusion | Uracil [extracellular space] <-> Uracil [cytosol] | several | - | k141_171_21 or k141_270_12 | -
Urea transport via facilitate diffusion | Urea [extracellular space] <-> Urea [cytosol] | several | - | k141_57_41 | -
D xylose reversible transport | D-Xylose [extracellular space] <-> D-Xylose [cytosol] | several | - | k141_72_45 or (k141_12_31 and k141_12_33) | -
Ornithine transport via diffusion | Ornithine [extracellular space] <-> Ornithine [cytosol] | several | - | k141_140_4 | -
Putrescine/ornithine antiporter | Ornithine [cytosol] + Putrescine [extracellular space] <-> Ornithine [extracellular space] + Putrescine [cytosol] | several | - | k141_140_4 | -